Beta oxidation of unsaturated fatty acids (n-7) (mitochondrial) in Homo sapiens
Subsystem of blankName (saracardoso/Metabolic_Models), a genome-scale metabolic model of Homo sapiens. It holds 17 reactions and 14 genes.

reaction | equation | compartment | EC | gene rule | PMID
MAR03240 | (13Z)-eicosenoyl-CoA + FAD → FADH2 + trans,cis-2,13-eicosadienoyl-CoA | mitochondria | 1.3.8.7, 1.3.8.8, 1.3.8.9, 1.3.99.- | ACADVL or ACADL or ACADM or ACAD9 | -
MAR03241 | H2O + trans,cis-2,13-eicosadienoyl-CoA → 3(S)-hydroxy-13-cis-eicosenoyl-CoA | mitochondria | 4.2.1.17 | HADHA and EHHADH and ECHS1 | -
MAR03242 | 3(S)-hydroxy-13-cis-eicosenoyl-CoA + NAD+ → 3-oxo-13-cis-eicosenoyl-CoA + H+ + NADH | mitochondria | 1.1.1.35, 1.1.1.211 | HSD17B10 and HADHA and HADH | -
MAR03243 | 3-oxo-13-cis-eicosenoyl-CoA + CoA → acetyl-CoA + cis-vaccenoyl-CoA | mitochondria | 2.3.1.16, 1.1.1.211 | HADHA and HADHB and ACAA2 | -
MAR03244 | cis-vaccenoyl-CoA + FAD → FADH2 + trans,cis-octadeca-2,11-dienoyl-CoA | mitochondria | 1.3.8.7, 1.3.8.8, 1.3.8.9, 1.3.99.- | ACADVL or ACADL or ACADM or ACAD9 | -
MAR03245 | H2O + trans,cis-octadeca-2,11-dienoyl-CoA → (S)-3-hydroxy-11-cis-octadecenoyl-CoA | mitochondria | 4.2.1.17 | HADHA and EHHADH and ECHS1 | -
MAR03246 | (S)-3-hydroxy-11-cis-octadecenoyl-CoA + NAD+ → 3-oxo-11-cis-octadecenoyl-CoA + H+ + NADH | mitochondria | 1.1.1.35, 1.1.1.211 | HSD17B10 and HADHA and HADH | -
MAR03247 | 3-oxo-11-cis-octadecenoyl-CoA + CoA → acetyl-CoA + palmitoleoyl-CoA | mitochondria | 2.3.1.16, 1.1.1.211 | HADHA and HADHB and ACAA2 | -
MAR03250 | FAD + palmitoleoyl-CoA → FADH2 + trans,cis-hexadeca-2,9-dienoyl-CoA | mitochondria | 1.3.8.7, 1.3.8.8, 1.3.8.9, 1.3.99.- | ACADVL or ACADL or ACADM or ACAD9 | 1047780, 8973539, 11135616
MAR03252 | H2O + trans,cis-hexadeca-2,9-dienoyl-CoA → (S)-3-hydroxypalmitoleoyl-CoA | mitochondria | 4.2.1.17 | HADHA and EHHADH and ECHS1 | 9920399, 10407780, 9568246, 7923814
MAR03254 | (S)-3-hydroxypalmitoleoyl-CoA + NAD+ → 3-oxopalmitoleoyl-CoA + H+ + NADH | mitochondria | 1.1.1.35, 1.1.1.211 | HSD17B10 and HADHA and HADH | 7923814, 8319713, 11427448, 9920399
MAR03256 | 3-oxopalmitoleoyl-CoA + CoA → (7Z)-tetradecenoyl-CoA + acetyl-CoA | mitochondria | 2.3.1.16, 1.1.1.211 | HADHA and HADHB and ACAA2 | 7923814, 9920399, 9568246
MAR03258 | (7Z)-tetradecenoyl-CoA + FAD → FADH2 + trans,cis-myristo-2,7-dienoyl-CoA | mitochondria | 1.3.8.7, 1.3.8.8, 1.3.8.9, 1.3.99.- | ACADVL or ACADL or ACADM or ACAD9 | 1047780, 8973539, 11135616
MAR03260 | H2O + trans,cis-myristo-2,7-dienoyl-CoA → cis-(3S)-hydroxytetradec-7-enoyl-CoA | mitochondria | 4.2.1.17 | HADHA and EHHADH and ECHS1 | 9568246, 7923814, 9920399, 10407780
MAR03262 | cis-(3S)-hydroxytetradec-7-enoyl-CoA + NAD+ → 3-oxomyrist-7-enoyl-CoA + H+ + NADH | mitochondria | 1.1.1.35, 1.1.1.211 | HSD17B10 and HADHA and HADH | 8319713, 11427448, 9920399, 7923814
MAR03264 | 3-oxomyrist-7-enoyl-CoA + CoA → (5Z)-dodecenoyl-CoA + acetyl-CoA | mitochondria | 2.3.1.16, 1.1.1.211 | HADHA and HADHB and ACAA2 | 9920399, 9568246, 7923814
MAR03272 | (2E)-dodecenoyl-CoA ⇌ (5Z)-dodecenoyl-CoA | mitochondria | 5.3.3.8, 5.3.3.- | ECH1 or ECI1 or ECI2 | 8486162